irreversible_cochliobolus_maize_leaf_community (niazchebuet/mazie_CH): Reactions with no subsystem (part 81 of 174)
Organism: an organism or community that the file does not name
3767 reactions and 3447 genes.

1663. (fwd) (MR00025[p]_FWD)
   Malonyl-[Acyl-Carrier Protein] + Acyl-[Acyl-Carrier Protein] -> Acp + CO2 + 3-Oxoacyl-[Acyl-Carrier Protein]  (compartment p)
   Genes: GRMZM2G003190 or GRMZM2G012863 or GRMZM2G003190 or GRMZM2G168956 or GRMZM2G003190 or fae2 or GRMZM2G003190 or GRMZM2G111677 or GRMZM2G003190 or GRMZM5G854500 or GRMZM2G003190 or GRMZM2G151476 or GRMZM2G003190 or GRMZM2G152105 or GRMZM2G003190 or GRMZM2G104626 or GRMZM2G003190 or AC233893.1_FGP003 or GRMZM2G003190 or GRMZM2G036411 or GRMZM2G003190 or GRMZM2G060481 or GRMZM2G003190 or GRMZM2G393897 or GRMZM2G003190 or GRMZM2G108894 or GRMZM2G003190 or GRMZM2G072205 or GRMZM2G003190 or GRMZM2G135498 or GRMZM2G003190 or GRMZM2G168304 or GRMZM2G003190 or GRMZM2G160417 or GRMZM2G003190 or GRMZM2G156620 or GRMZM2G003190 or GRMZM2G477683 or GRMZM2G003190 or GRMZM2G007757 or GRMZM2G003190 or GRMZM2G569948 or GRMZM2G003190 or GRMZM5G894016 or GRMZM2G003190 or GRMZM2G003501 or GRMZM2G003190 or GRMZM2G062718 or GRMZM2G003190 or GRMZM2G409312 or GRMZM2G003190 or GRMZM2G022563 or GRMZM2G003190 or GRMZM2G124335 or GRMZM2G003190 or GRMZM2G445602 or GRMZM2G003190 or GRMZM2G164974 or GRMZM2G003190 or GRMZM2G149636 or GRMZM2G003190 or GRMZM2G003138 or GRMZM2G003190 or GRMZM2G063024 or GRMZM2G003190 or GRMZM2G380650 or GRMZM2G003190 or GRMZM2G167438 or GRMZM2G012863 or GRMZM2G168956 or GRMZM2G012863 or fae2 or GRMZM2G012863 or GRMZM2G111677 or GRMZM2G012863 or GRMZM5G854500 or GRMZM2G012863 or GRMZM2G151476 or GRMZM2G012863 or GRMZM2G152105 or GRMZM2G012863 or GRMZM2G104626 or GRMZM2G012863 or AC233893.1_FGP003 or GRMZM2G012863 or GRMZM2G036411 or GRMZM2G012863 or GRMZM2G060481 or GRMZM2G012863 or GRMZM2G393897 or GRMZM2G012863 or GRMZM2G108894 or GRMZM2G012863 or GRMZM2G072205 or GRMZM2G012863 or GRMZM2G135498 or GRMZM2G012863 or GRMZM2G168304 or GRMZM2G012863 or GRMZM2G160417 or GRMZM2G012863 or GRMZM2G156620 or GRMZM2G012863 or GRMZM2G477683 or GRMZM2G012863 or GRMZM2G007757 or GRMZM2G012863 or GRMZM2G569948 or GRMZM2G012863 or GRMZM5G894016 or GRMZM2G012863 or GRMZM2G003501 or GRMZM2G012863 or GRMZM2G062718 or GRMZM2G012863 or GRMZM2G409312 or GRMZM2G012863 or GRMZM2G022563 or GRMZM2G012863 or GRMZM2G124335 or GRMZM2G012863 or GRMZM2G445602 or GRMZM2G012863 or GRMZM2G164974 or GRMZM2G012863 or GRMZM2G149636 or GRMZM2G012863 or GRMZM2G003138 or GRMZM2G012863 or GRMZM2G063024 or GRMZM2G012863 or GRMZM2G380650 or GRMZM2G012863 or GRMZM2G167438 or GRMZM2G168956 or fae2 or GRMZM2G168956 or GRMZM2G111677 or GRMZM2G168956 or GRMZM5G854500 or GRMZM2G168956 or GRMZM2G151476 or GRMZM2G168956 or GRMZM2G152105 or GRMZM2G168956 or GRMZM2G104626 or GRMZM2G168956 or AC233893.1_FGP003 or GRMZM2G168956 or GRMZM2G036411 or GRMZM2G168956 or GRMZM2G060481 or GRMZM2G168956 or GRMZM2G393897 or GRMZM2G168956 or GRMZM2G108894 or GRMZM2G168956 or GRMZM2G072205 or GRMZM2G168956 or GRMZM2G135498 or GRMZM2G168956 or GRMZM2G168304 or GRMZM2G168956 or GRMZM2G160417 or GRMZM2G168956 or GRMZM2G156620 or GRMZM2G168956 or GRMZM2G477683 or GRMZM2G168956 or GRMZM2G007757 or GRMZM2G168956 or GRMZM2G569948 or GRMZM2G168956 or GRMZM5G894016 or GRMZM2G168956 or GRMZM2G003501 or GRMZM2G168956 or GRMZM2G062718 or GRMZM2G168956 or GRMZM2G409312 or GRMZM2G168956 or GRMZM2G022563 or GRMZM2G168956 or GRMZM2G124335 or GRMZM2G168956 or GRMZM2G445602 or GRMZM2G168956 or GRMZM2G164974 or GRMZM2G168956 or GRMZM2G149636 or GRMZM2G168956 or GRMZM2G003138 or GRMZM2G168956 or GRMZM2G063024 or GRMZM2G168956 or GRMZM2G380650 or GRMZM2G168956 or GRMZM2G167438 or fae2 or GRMZM2G111677 or fae2 or GRMZM5G854500 or fae2 or GRMZM2G151476 or fae2 or GRMZM2G152105 or fae2 or GRMZM2G104626 or fae2 or AC233893.1_FGP003 or fae2 or GRMZM2G036411 or fae2 or GRMZM2G060481 or fae2 or GRMZM2G393897 or fae2 or GRMZM2G108894 or fae2 or GRMZM2G072205 or fae2 or GRMZM2G135498 or fae2 or GRMZM2G168304 or fae2 or GRMZM2G160417 or fae2 or GRMZM2G156620 or fae2 or GRMZM2G477683 or fae2 or GRMZM2G007757 or fae2 or GRMZM2G569948 or fae2 or GRMZM5G894016 or fae2 or GRMZM2G003501 or fae2 or GRMZM2G062718 or fae2 or GRMZM2G409312 or fae2 or GRMZM2G022563 or fae2 or GRMZM2G124335 or fae2 or GRMZM2G445602 or fae2 or GRMZM2G164974 or fae2 or GRMZM2G149636 or fae2 or GRMZM2G003138 or fae2 or GRMZM2G063024 or fae2 or GRMZM2G380650 or fae2 or GRMZM2G167438 or GRMZM2G111677 or GRMZM5G854500 or GRMZM2G111677 or GRMZM2G151476 or GRMZM2G111677 or GRMZM2G152105 or GRMZM2G111677 or GRMZM2G104626 or GRMZM2G111677 or AC233893.1_FGP003 or GRMZM2G111677 or GRMZM2G036411 or GRMZM2G111677 or GRMZM2G060481 or GRMZM2G111677 or GRMZM2G393897 or GRMZM2G111677 or GRMZM2G108894 or GRMZM2G111677 or GRMZM2G072205 or GRMZM2G111677 or GRMZM2G135498 or GRMZM2G111677 or GRMZM2G168304 or GRMZM2G111677 or GRMZM2G160417 or GRMZM2G111677 or GRMZM2G156620 or GRMZM2G111677 or GRMZM2G477683 or GRMZM2G111677 or GRMZM2G007757 or GRMZM2G111677 or GRMZM2G569948 or GRMZM2G111677 or GRMZM5G894016 or GRMZM2G111677 or GRMZM2G003501 or GRMZM2G111677 or GRMZM2G062718 or GRMZM2G111677 or GRMZM2G409312 or GRMZM2G111677 or GRMZM2G022563 or GRMZM2G111677 or GRMZM2G124335 or GRMZM2G111677 or GRMZM2G445602 or GRMZM2G111677 or GRMZM2G164974 or GRMZM2G111677 or GRMZM2G149636 or GRMZM2G111677 or GRMZM2G003138 or GRMZM2G111677 or GRMZM2G063024 or GRMZM2G111677 or GRMZM2G380650 or GRMZM2G111677 or GRMZM2G167438 or GRMZM5G854500 or GRMZM2G151476 or GRMZM5G854500 or GRMZM2G152105 or GRMZM5G854500 or GRMZM2G104626 or GRMZM5G854500 or AC233893.1_FGP003 or GRMZM5G854500 or GRMZM2G036411 or GRMZM5G854500 or GRMZM2G060481 or GRMZM5G854500 or GRMZM2G393897 or GRMZM5G854500 or GRMZM2G108894 or GRMZM5G854500 or GRMZM2G072205 or GRMZM5G854500 or GRMZM2G135498 or GRMZM5G854500 or GRMZM2G168304 or GRMZM5G854500 or GRMZM2G160417 or GRMZM5G854500 or GRMZM2G156620 or GRMZM5G854500 or GRMZM2G477683 or GRMZM5G854500 or GRMZM2G007757 or GRMZM5G854500 or GRMZM2G569948 or GRMZM5G854500 or GRMZM5G894016 or GRMZM5G854500 or GRMZM2G003501 or GRMZM5G854500 or GRMZM2G062718 or GRMZM5G854500 or GRMZM2G409312 or GRMZM5G854500 or GRMZM2G022563 or GRMZM5G854500 or GRMZM2G124335 or GRMZM5G854500 or GRMZM2G445602 or GRMZM5G854500 or GRMZM2G164974 or GRMZM5G854500 or GRMZM2G149636 or GRMZM5G854500 or GRMZM2G003138 or GRMZM5G854500 or GRMZM2G063024 or GRMZM5G854500 or GRMZM2G380650 or GRMZM5G854500 or GRMZM2G167438 or GRMZM2G151476 or GRMZM2G152105 or GRMZM2G151476 or GRMZM2G104626 or GRMZM2G151476 or AC233893.1_FGP003 or GRMZM2G151476 or GRMZM2G036411 or GRMZM2G151476 or GRMZM2G060481 or GRMZM2G151476 or GRMZM2G393897 or GRMZM2G151476 or GRMZM2G108894 or GRMZM2G151476 or GRMZM2G072205 or GRMZM2G151476 or GRMZM2G135498 or GRMZM2G151476 or GRMZM2G168304 or GRMZM2G151476 or GRMZM2G160417 or GRMZM2G151476 or GRMZM2G156620 or GRMZM2G151476 or GRMZM2G477683 or GRMZM2G151476 or GRMZM2G007757 or GRMZM2G151476 or GRMZM2G569948 or GRMZM2G151476 or GRMZM5G894016 or GRMZM2G151476 or GRMZM2G003501 or GRMZM2G151476 or GRMZM2G062718 or GRMZM2G151476 or GRMZM2G409312 or GRMZM2G151476 or GRMZM2G022563 or GRMZM2G151476 or GRMZM2G124335 or GRMZM2G151476 or GRMZM2G445602 or GRMZM2G151476 or GRMZM2G164974 or GRMZM2G151476 or GRMZM2G149636 or GRMZM2G151476 or GRMZM2G003138 or GRMZM2G151476 or GRMZM2G063024 or GRMZM2G151476 or GRMZM2G380650 or GRMZM2G151476 or GRMZM2G167438 or GRMZM2G152105 or GRMZM2G104626 or GRMZM2G152105 or AC233893.1_FGP003 or GRMZM2G152105 or GRMZM2G036411 or GRMZM2G152105 or GRMZM2G060481 or GRMZM2G152105 or GRMZM2G393897 or GRMZM2G152105 or GRMZM2G108894 or GRMZM2G152105 or GRMZM2G072205 or GRMZM2G152105 or GRMZM2G135498 or GRMZM2G152105 or GRMZM2G168304 or GRMZM2G152105 or GRMZM2G160417 or GRMZM2G152105 or GRMZM2G156620 or GRMZM2G152105 or GRMZM2G477683 or GRMZM2G152105 or GRMZM2G007757 or GRMZM2G152105 or GRMZM2G569948 or GRMZM2G152105 or GRMZM5G894016 or GRMZM2G152105 or GRMZM2G003501 or GRMZM2G152105 or GRMZM2G062718 or GRMZM2G152105 or GRMZM2G409312 or GRMZM2G152105 or GRMZM2G022563 or GRMZM2G152105 or GRMZM2G124335 or GRMZM2G152105 or GRMZM2G445602 or GRMZM2G152105 or GRMZM2G164974 or GRMZM2G152105 or GRMZM2G149636 or GRMZM2G152105 or GRMZM2G003138 or GRMZM2G152105 or GRMZM2G063024 or GRMZM2G152105 or GRMZM2G380650 or GRMZM2G152105 or GRMZM2G167438 or GRMZM2G104626 or AC233893.1_FGP003 or GRMZM2G104626 or GRMZM2G036411 or GRMZM2G104626 or GRMZM2G060481 or GRMZM2G104626 or GRMZM2G393897 or GRMZM2G104626 or GRMZM2G108894 or GRMZM2G104626 or GRMZM2G072205 or GRMZM2G104626 or GRMZM2G135498 or GRMZM2G104626 or GRMZM2G168304 or GRMZM2G104626 or GRMZM2G160417 or GRMZM2G104626 or GRMZM2G156620 or GRMZM2G104626 or GRMZM2G477683 or GRMZM2G104626 or GRMZM2G007757 or GRMZM2G104626 or GRMZM2G569948 or GRMZM2G104626 or GRMZM5G894016 or GRMZM2G104626 or GRMZM2G003501 or GRMZM2G104626 or GRMZM2G062718 or GRMZM2G104626 or GRMZM2G409312 or GRMZM2G104626 or GRMZM2G022563 or GRMZM2G104626 or GRMZM2G124335 or GRMZM2G104626 or GRMZM2G445602 or GRMZM2G104626 or GRMZM2G164974 or GRMZM2G104626 or GRMZM2G149636 or GRMZM2G104626 or GRMZM2G003138 or GRMZM2G104626 or GRMZM2G063024 or GRMZM2G104626 or GRMZM2G380650 or GRMZM2G104626 or GRMZM2G167438 or AC233893.1_FGP003 or GRMZM2G036411 or AC233893.1_FGP003 or GRMZM2G060481 or AC233893.1_FGP003 or GRMZM2G393897 or AC233893.1_FGP003 or GRMZM2G108894 or AC233893.1_FGP003 or GRMZM2G072205 or AC233893.1_FGP003 or GRMZM2G135498 or AC233893.1_FGP003 or GRMZM2G168304 or AC233893.1_FGP003 or GRMZM2G160417 or AC233893.1_FGP003 or GRMZM2G156620 or AC233893.1_FGP003 or GRMZM2G477683 or AC233893.1_FGP003 or GRMZM2G007757 or AC233893.1_FGP003 or GRMZM2G569948 or AC233893.1_FGP003 or GRMZM5G894016 or AC233893.1_FGP003 or GRMZM2G003501 or AC233893.1_FGP003 or GRMZM2G062718 or AC233893.1_FGP003 or GRMZM2G409312 or AC233893.1_FGP003 or GRMZM2G022563 or AC233893.1_FGP003 or GRMZM2G124335 or AC233893.1_FGP003 or GRMZM2G445602 or AC233893.1_FGP003 or GRMZM2G164974 or AC233893.1_FGP003 or GRMZM2G149636 or AC233893.1_FGP003 or GRMZM2G003138 or AC233893.1_FGP003 or GRMZM2G063024 or AC233893.1_FGP003 or GRMZM2G380650 or AC233893.1_FGP003 or GRMZM2G167438 or GRMZM2G036411 or GRMZM2G060481 or GRMZM2G036411 or GRMZM2G393897 or GRMZM2G036411 or GRMZM2G108894 or GRMZM2G036411 or GRMZM2G072205 or GRMZM2G036411 or GRMZM2G135498 or GRMZM2G036411 or GRMZM2G168304 or GRMZM2G036411 or GRMZM2G160417 or GRMZM2G036411 or GRMZM2G156620 or GRMZM2G036411 or GRMZM2G477683 or GRMZM2G036411 or GRMZM2G007757 or GRMZM2G036411 or GRMZM2G569948 or GRMZM2G036411 or GRMZM5G894016 or GRMZM2G036411 or GRMZM2G003501 or GRMZM2G036411 or GRMZM2G062718 or GRMZM2G036411 or GRMZM2G409312 or GRMZM2G036411 or GRMZM2G022563 or GRMZM2G036411 or GRMZM2G124335 or GRMZM2G036411 or GRMZM2G445602 or GRMZM2G036411 or GRMZM2G164974 or GRMZM2G036411 or GRMZM2G149636 or GRMZM2G036411 or GRMZM2G003138 or GRMZM2G036411 or GRMZM2G063024 or GRMZM2G036411 or GRMZM2G380650 or GRMZM2G036411 or GRMZM2G167438 or GRMZM2G060481 or GRMZM2G393897 or GRMZM2G060481 or GRMZM2G108894 or GRMZM2G060481 or GRMZM2G072205 or GRMZM2G060481 or GRMZM2G135498 or GRMZM2G060481 or GRMZM2G168304 or GRMZM2G060481 or GRMZM2G160417 or GRMZM2G060481 or GRMZM2G156620 or GRMZM2G060481 or GRMZM2G477683 or GRMZM2G060481 or GRMZM2G007757 or GRMZM2G060481 or GRMZM2G569948 or GRMZM2G060481 or GRMZM5G894016 or GRMZM2G060481 or GRMZM2G003501 or GRMZM2G060481 or GRMZM2G062718 or GRMZM2G060481 or GRMZM2G409312 or GRMZM2G060481 or GRMZM2G022563 or GRMZM2G060481 or GRMZM2G124335 or GRMZM2G060481 or GRMZM2G445602 or GRMZM2G060481 or GRMZM2G164974 or GRMZM2G060481 or GRMZM2G149636 or GRMZM2G060481 or GRMZM2G003138 or GRMZM2G060481 or GRMZM2G063024 or GRMZM2G060481 or GRMZM2G380650 or GRMZM2G060481 or GRMZM2G167438 or GRMZM2G393897 or GRMZM2G108894 or GRMZM2G393897 or GRMZM2G072205 or GRMZM2G393897 or GRMZM2G135498 or GRMZM2G393897 or GRMZM2G168304 or GRMZM2G393897 or GRMZM2G160417 or GRMZM2G393897 or GRMZM2G156620 or GRMZM2G393897 or GRMZM2G477683 or GRMZM2G393897 or GRMZM2G007757 or GRMZM2G393897 or GRMZM2G569948 or GRMZM2G393897 or GRMZM5G894016 or GRMZM2G393897 or GRMZM2G003501 or GRMZM2G393897 or GRMZM2G062718 or GRMZM2G393897 or GRMZM2G409312 or GRMZM2G393897 or GRMZM2G022563 or GRMZM2G393897 or GRMZM2G124335 or GRMZM2G393897 or GRMZM2G445602 or GRMZM2G393897 or GRMZM2G164974 or GRMZM2G393897 or GRMZM2G149636 or GRMZM2G393897 or GRMZM2G003138 or GRMZM2G393897 or GRMZM2G063024 or GRMZM2G393897 or GRMZM2G380650 or GRMZM2G393897 or GRMZM2G167438 or GRMZM2G108894 or GRMZM2G072205 or GRMZM2G108894 or GRMZM2G135498 or GRMZM2G108894 or GRMZM2G168304 or GRMZM2G108894 or GRMZM2G160417 or GRMZM2G108894 or GRMZM2G156620 or GRMZM2G108894 or GRMZM2G477683 or GRMZM2G108894 or GRMZM2G007757 or GRMZM2G108894 or GRMZM2G569948 or GRMZM2G108894 or GRMZM5G894016 or GRMZM2G108894 or GRMZM2G003501 or GRMZM2G108894 or GRMZM2G062718 or GRMZM2G108894 or GRMZM2G409312 or GRMZM2G108894 or GRMZM2G022563 or GRMZM2G108894 or GRMZM2G124335 or GRMZM2G108894 or GRMZM2G445602 or GRMZM2G108894 or GRMZM2G164974 or GRMZM2G108894 or GRMZM2G149636 or GRMZM2G108894 or GRMZM2G003138 or GRMZM2G108894 or GRMZM2G063024 or GRMZM2G108894 or GRMZM2G380650 or GRMZM2G108894 or GRMZM2G167438 or GRMZM2G072205 or GRMZM2G135498 or GRMZM2G072205 or GRMZM2G168304 or GRMZM2G072205 or GRMZM2G160417 or GRMZM2G072205 or GRMZM2G156620 or GRMZM2G072205 or GRMZM2G477683 or GRMZM2G072205 or GRMZM2G007757 or GRMZM2G072205 or GRMZM2G569948 or GRMZM2G072205 or GRMZM5G894016 or GRMZM2G072205 or GRMZM2G003501 or GRMZM2G072205 or GRMZM2G062718 or GRMZM2G072205 or GRMZM2G409312 or GRMZM2G072205 or GRMZM2G022563 or GRMZM2G072205 or GRMZM2G124335 or GRMZM2G072205 or GRMZM2G445602 or GRMZM2G072205 or GRMZM2G164974 or GRMZM2G072205 or GRMZM2G149636 or GRMZM2G072205 or GRMZM2G003138 or GRMZM2G072205 or GRMZM2G063024 or GRMZM2G072205 or GRMZM2G380650 or GRMZM2G072205 or GRMZM2G167438 or GRMZM2G135498 or GRMZM2G168304 or GRMZM2G135498 or GRMZM2G160417 or GRMZM2G135498 or GRMZM2G156620 or GRMZM2G135498 or GRMZM2G477683 or GRMZM2G135498 or GRMZM2G007757 or GRMZM2G135498 or GRMZM2G569948 or GRMZM2G135498 or GRMZM5G894016 or GRMZM2G135498 or GRMZM2G003501 or GRMZM2G135498 or GRMZM2G062718 or GRMZM2G135498 or GRMZM2G409312 or GRMZM2G135498 or GRMZM2G022563 or GRMZM2G135498 or GRMZM2G124335 or GRMZM2G135498 or GRMZM2G445602 or GRMZM2G135498 or GRMZM2G164974 or GRMZM2G135498 or GRMZM2G149636 or GRMZM2G135498 or GRMZM2G003138 or GRMZM2G135498 or GRMZM2G063024 or GRMZM2G135498 or GRMZM2G380650 or GRMZM2G135498 or GRMZM2G167438 or GRMZM2G168304 or GRMZM2G160417 or GRMZM2G168304 or GRMZM2G156620 or GRMZM2G168304 or GRMZM2G477683 or GRMZM2G168304 or GRMZM2G007757 or GRMZM2G168304 or GRMZM2G569948 or GRMZM2G168304 or GRMZM5G894016 or GRMZM2G168304 or GRMZM2G003501 or GRMZM2G168304 or GRMZM2G062718 or GRMZM2G168304 or GRMZM2G409312 or GRMZM2G168304 or GRMZM2G022563 or GRMZM2G168304 or GRMZM2G124335 or GRMZM2G168304 or GRMZM2G445602 or GRMZM2G168304 or GRMZM2G164974 or GRMZM2G168304 or GRMZM2G149636 or GRMZM2G168304 or GRMZM2G003138 or GRMZM2G168304 or GRMZM2G063024 or GRMZM2G168304 or GRMZM2G380650 or GRMZM2G168304 or GRMZM2G167438 or GRMZM2G160417 or GRMZM2G156620 or GRMZM2G160417 or GRMZM2G477683 or GRMZM2G160417 or GRMZM2G007757 or GRMZM2G160417 or GRMZM2G569948 or GRMZM2G160417 or GRMZM5G894016 or GRMZM2G160417 or GRMZM2G003501 or GRMZM2G160417 or GRMZM2G062718 or GRMZM2G160417 or GRMZM2G409312 or GRMZM2G160417 or GRMZM2G022563 or GRMZM2G160417 or GRMZM2G124335 or GRMZM2G160417 or GRMZM2G445602 or GRMZM2G160417 or GRMZM2G164974 or GRMZM2G160417 or GRMZM2G149636 or GRMZM2G160417 or GRMZM2G003138 or GRMZM2G160417 or GRMZM2G063024 or GRMZM2G160417 or GRMZM2G380650 or GRMZM2G160417 or GRMZM2G167438 or GRMZM2G156620 or GRMZM2G477683 or GRMZM2G156620 or GRMZM2G007757 or GRMZM2G156620 or GRMZM2G569948 or GRMZM2G156620 or GRMZM5G894016 or GRMZM2G156620 or GRMZM2G003501 or GRMZM2G156620 or GRMZM2G062718 or GRMZM2G156620 or GRMZM2G409312 or GRMZM2G156620 or GRMZM2G022563 or GRMZM2G156620 or GRMZM2G124335 or GRMZM2G156620 or GRMZM2G445602 or GRMZM2G156620 or GRMZM2G164974 or GRMZM2G156620 or GRMZM2G149636 or GRMZM2G156620 or GRMZM2G003138 or GRMZM2G156620 or GRMZM2G063024 or GRMZM2G156620 or GRMZM2G380650 or GRMZM2G156620 or GRMZM2G167438 or GRMZM2G477683 or GRMZM2G007757 or GRMZM2G477683 or GRMZM2G569948 or GRMZM2G477683 or GRMZM5G894016 or GRMZM2G477683 or GRMZM2G003501 or GRMZM2G477683 or GRMZM2G062718 or GRMZM2G477683 or GRMZM2G409312 or GRMZM2G477683 or GRMZM2G022563 or GRMZM2G477683 or GRMZM2G124335 or GRMZM2G477683 or GRMZM2G445602 or GRMZM2G477683 or GRMZM2G164974 or GRMZM2G477683 or GRMZM2G149636 or GRMZM2G477683 or GRMZM2G003138 or GRMZM2G477683 or GRMZM2G063024 or GRMZM2G477683 or GRMZM2G380650 or GRMZM2G477683 or GRMZM2G167438 or GRMZM2G007757 or GRMZM2G569948 or GRMZM2G007757 or GRMZM5G894016 or GRMZM2G007757 or GRMZM2G003501 or GRMZM2G007757 or GRMZM2G062718 or GRMZM2G007757 or GRMZM2G409312 or GRMZM2G007757 or GRMZM2G022563 or GRMZM2G007757 or GRMZM2G124335 or GRMZM2G007757 or GRMZM2G445602 or GRMZM2G007757 or GRMZM2G164974 or GRMZM2G007757 or GRMZM2G149636 or GRMZM2G007757 or GRMZM2G003138 or GRMZM2G007757 or GRMZM2G063024 or GRMZM2G007757 or GRMZM2G380650 or GRMZM2G007757 or GRMZM2G167438 or GRMZM2G569948 or GRMZM5G894016 or GRMZM2G569948 or GRMZM2G003501 or GRMZM2G569948 or GRMZM2G062718 or GRMZM2G569948 or GRMZM2G409312 or GRMZM2G569948 or GRMZM2G022563 or GRMZM2G569948 or GRMZM2G124335 or GRMZM2G569948 or GRMZM2G445602 or GRMZM2G569948 or GRMZM2G164974 or GRMZM2G569948 or GRMZM2G149636 or GRMZM2G569948 or GRMZM2G003138 or GRMZM2G569948 or GRMZM2G063024 or GRMZM2G569948 or GRMZM2G380650 or GRMZM2G569948 or GRMZM2G167438 or GRMZM5G894016 or GRMZM2G003501 or GRMZM5G894016 or GRMZM2G062718 or GRMZM5G894016 or GRMZM2G409312 or GRMZM5G894016 or GRMZM2G022563 or GRMZM5G894016 or GRMZM2G124335 or GRMZM5G894016 or GRMZM2G445602 or GRMZM5G894016 or GRMZM2G164974 or GRMZM5G894016 or GRMZM2G149636 or GRMZM5G894016 or GRMZM2G003138 or GRMZM5G894016 or GRMZM2G063024 or GRMZM5G894016 or GRMZM2G380650 or GRMZM5G894016 or GRMZM2G167438 or GRMZM2G003501 or GRMZM2G062718 or GRMZM2G003501 or GRMZM2G409312 or GRMZM2G003501 or GRMZM2G022563 or GRMZM2G003501 or GRMZM2G124335 or GRMZM2G003501 or GRMZM2G445602 or GRMZM2G003501 or GRMZM2G164974 or GRMZM2G003501 or GRMZM2G149636 or GRMZM2G003501 or GRMZM2G003138 or GRMZM2G003501 or GRMZM2G063024 or GRMZM2G003501 or GRMZM2G380650 or GRMZM2G003501 or GRMZM2G167438 or GRMZM2G062718 or GRMZM2G409312 or GRMZM2G062718 or GRMZM2G022563 or GRMZM2G062718 or GRMZM2G124335 or GRMZM2G062718 or GRMZM2G445602 or GRMZM2G062718 or GRMZM2G164974 or GRMZM2G062718 or GRMZM2G149636 or GRMZM2G062718 or GRMZM2G003138 or GRMZM2G062718 or GRMZM2G063024 or GRMZM2G062718 or GRMZM2G380650 or GRMZM2G062718 or GRMZM2G167438 or GRMZM2G409312 or GRMZM2G022563 or GRMZM2G409312 or GRMZM2G124335 or GRMZM2G409312 or GRMZM2G445602 or GRMZM2G409312 or GRMZM2G164974 or GRMZM2G409312 or GRMZM2G149636 or GRMZM2G409312 or GRMZM2G003138 or GRMZM2G409312 or GRMZM2G063024 or GRMZM2G409312 or GRMZM2G380650 or GRMZM2G409312 or GRMZM2G167438 or GRMZM2G022563 or GRMZM2G124335 or GRMZM2G022563 or GRMZM2G445602 or GRMZM2G022563 or GRMZM2G164974 or GRMZM2G022563 or GRMZM2G149636 or GRMZM2G022563 or GRMZM2G003138 or GRMZM2G022563 or GRMZM2G063024 or GRMZM2G022563 or GRMZM2G380650 or GRMZM2G022563 or GRMZM2G167438 or GRMZM2G124335 or GRMZM2G445602 or GRMZM2G124335 or GRMZM2G164974 or GRMZM2G124335 or GRMZM2G149636 or GRMZM2G124335 or GRMZM2G003138 or GRMZM2G124335 or GRMZM2G063024 or GRMZM2G124335 or GRMZM2G380650 or GRMZM2G124335 or GRMZM2G167438 or GRMZM2G445602 or GRMZM2G164974 or GRMZM2G445602 or GRMZM2G149636 or GRMZM2G445602 or GRMZM2G003138 or GRMZM2G445602 or GRMZM2G063024 or GRMZM2G445602 or GRMZM2G380650 or GRMZM2G445602 or GRMZM2G167438 or GRMZM2G164974 or GRMZM2G149636 or GRMZM2G164974 or GRMZM2G003138 or GRMZM2G164974 or GRMZM2G063024 or GRMZM2G164974 or GRMZM2G380650 or GRMZM2G164974 or GRMZM2G167438 or GRMZM2G149636 or GRMZM2G003138 or GRMZM2G149636 or GRMZM2G063024 or GRMZM2G149636 or GRMZM2G380650 or GRMZM2G149636 or GRMZM2G167438 or GRMZM2G003138 or GRMZM2G063024 or GRMZM2G003138 or GRMZM2G380650 or GRMZM2G003138 or GRMZM2G167438 or GRMZM2G063024 or GRMZM2G380650 or GRMZM2G063024 or GRMZM2G167438 or GRMZM2G380650 or GRMZM2G167438

1664. MR00078[p]
   H2O + Acp -> Apo-Acp + Pantetheine 4'-Phosphate  (compartment p)

1665. MR00175[p]
   Apo-Acp + CoA -> 3-5-ADP + Acp  (compartment p)
   Genes: GRMZM2G418119 or GRMZM2G171605 or GRMZM2G418119 or GRMZM2G085827 or GRMZM2G171605 or GRMZM2G085827

1666. Adenosine 3',5'-bisphosphate 3'-phosphohydrolase (fwd) (R00188[p]_FWD)
   H2O + 3-5-ADP -> Orthophosphate + AMP  (compartment p)
   Genes: GRMZM2G088974 or dnp1 or GRMZM2G088974 or GRMZM2G108364 or dnp1 or GRMZM2G108364